Pathway: 2-Oxocarboxylic acid metabolism - Mesomycoplasma hyopneumoniae 168
KEGG pathway mhn01210
Organism: Mesomycoplasma hyopneumoniae 168 (Prokaryotes > Bacteria > Mycoplasmatota > Mesomycoplasma)
Derived from the reference map by orthology, which does not show that the pathway is active here.
Class: Pathway map

2-Oxocarboxylic acids, also called 2-oxo acids and alpha-keto acids, are the most elementary set of metabolites that includes pyruvate (2-oxopropanoate), 2-oxobutanoate, oxaloacetate (2-oxosuccinate) and 2-oxoglutarate. This diagram illustrates the architecture of chain extension and modification reaction modules for 2-oxocarboxylic acids. The chain extension module RM001 is a tricarboxylic pathway where acetyl-CoA derived carbon is used to extend the chain length by one. The chain modification modules RM002 (including RM032) and RM033, together with a reductive amination step (RC00006 or RC00036), generate basic and branched-chain amino acids, respectively. The modification module RM030 is used in the biosynthesis of glucosinolates, a class of plant secondary metabolites, for conversion to oxime followed by addition of thio-glucose moiety. Furthermore, the chain extension from 2-oxoadipate to 2-oxosuberate is followed by coenzyme B biosynthesis in methonogenic archaea.

Reactions
- 2-Oxoglutarate => Succinyl-CoA. 2-Oxoglutarate + CoA + NAD+ <=> Succinyl-CoA + CO2 + NADH + H+ (R08549, EC 1.2.1.105). Catalysed by dihydrolipoyl dehydrogenase: pdhD (MHP168_514), pdhD-1 (MHP168_578).
- 2-Oxoadipate => Glutaryl-CoA. 2-Oxoadipate + CoA + NAD+ <=> Glutaryl-CoA + CO2 + NADH + H+ (R01933, EC 1.2.1.-). Catalysed by dihydrolipoyl dehydrogenase: pdhD, pdhD-1.
- Pyruvate => Acetyl-CoA. Pyruvate + CoA + NAD+ <=> Acetyl-CoA + CO2 + NADH + H+ (R00209, EC 1.2.1.104). Catalysed by pyruvate dehydrogenase E1 component subunit alpha: pdhA (MHP168_186); pyruvate dehydrogenase E1 component subunit beta: pdhB (MHP168_185); dihydrolipoyl dehydrogenase: pdhD, pdhD-1; pyruvate dehydrogenase E2 component (dihydrolipoyllysine-residue acetyltransferase): pdhC (MHP168_513).
- 3-Methyl-2-oxobutanoic acid => 2-Methylpropanoyl-CoA. 3-Methyl-2-oxobutanoic acid + CoA + NAD+ <=> 2-Methylpropanoyl-CoA + CO2 + NADH + H+ (R01210, EC 1.2.1.25). Catalysed by dihydrolipoyl dehydrogenase: pdhD, pdhD-1.
- (S)-3-Methyl-2-oxopentanoic acid => (S)-2-Methylbutanoyl-CoA. (S)-3-Methyl-2-oxopentanoic acid + CoA + NAD+ <=> (S)-2-Methylbutanoyl-CoA + CO2 + NADH + H+ (R03171, EC 1.2.1.25). Catalysed by dihydrolipoyl dehydrogenase: pdhD, pdhD-1.
- 4-Methyl-2-oxopentanoate => 3-Methylbutanoyl-CoA. 4-Methyl-2-oxopentanoate + CoA + NAD+ <=> 3-Methylbutanoyl-CoA + CO2 + NADH + H+ (R01651, EC 1.2.1.25). Catalysed by dihydrolipoyl dehydrogenase: pdhD, pdhD-1.

Modules complete in this genome
- Pyruvate oxidation, pyruvate => acetyl-CoA (M00307)
